Glutamine, Glutamate, Aspartate and Asparagine Biosynthesis in [Mannheimia] succiniciproducens MBEL55E
Subsystem of Mannheimia_succiniciproducens_MBEL55E_SEED_model (yw595/SEED), a genome-scale metabolic model of [Mannheimia] succiniciproducens MBEL55E. It holds 7 reactions and 7 genes.

1. L-Asparagine amidohydrolase, EC 3.5.1.38
   H2O + L-Asparagine => NH3 + L-Aspartate  (cytosol)
   Genes: peg.1933

2. L-Aspartate:ammonia ligase (AMP-forming), EC 6.3.1.1, 6.3.5.4
   ATP + NH3 + L-Aspartate => PPi + AMP + L-Asparagine  (cytosol)
   Genes: peg.36

3. L-Aspartate ammonia-lyase, EC 4.3.1.1
   L-Aspartate <=> NH3 + Fumarate  (cytosol)
   Genes: peg.1868

4. L-Aspartate:2-oxoglutarate aminotransferase, EC 2.6.1.1
   2-Oxoglutarate + L-Aspartate <=> L-Glutamate + Oxaloacetate  (cytosol)
   Genes: peg.1169

5. L-Glutamate:NADP+ oxidoreductase (transaminating), EC 1.4.1.13
   NADP + 2 L-Glutamate <=> NADPH + 2-Oxoglutarate + L-Glutamine + H+  (cytosol)
   Genes: peg.689

6. L-Glutamate:ammonia ligase (ADP-forming), EC 6.3.1.2
   ATP + NH3 + L-Glutamate => ADP + Phosphate + L-Glutamine + H+  (cytosol)
   Genes: peg.252

7. L-Glutamate racemase, EC 5.1.1.3
   L-Glutamate <=> D-Glutamate  (cytosol)
   Genes: peg.1626